AGORA2 Escherichia coli EPECa12: genome-scale metabolic model of Escherichia coli EPECa12 (version 2.01)
AGORA2 reconstructs the metabolism of human-associated microbes: drafts from KBase/ModelSEED refined with the DEMETER pipeline (Heinken et al. 2023, PMID 36658342).

The model has 3558 reactions, 3104 metabolites and 1369 genes. Metabolites by compartment: cytosol 1990, extracellular space 557, periplasm 557.

Subsystems (reactions, genes):
- Transport, periplasmatic: 1147, 0
- Exchange/demand reaction: 577, 115
- Glycerophospholipid metabolism: 190, 66
- Drug metabolism: 185, 4
- Fatty acid synthesis: 132, 13
- Nucleotide interconversion: 84, 68
- Arginine and proline metabolism: 42, 58
- Cell wall biosynthesis: 39, 34
- Reactions with no subsystem: 39, 18
- Glycolysis/gluconeogenesis: 38, 71
- Xenobiotics metabolism: 35, 42
- Pyruvate metabolism: 34, 70
- Valine, leucine, and isoleucine metabolism: 32, 38
- Phenylalanine metabolism: 32, 38
- Lipopolysaccharide biosynthesis: 30, 30
- Pentose phosphate pathway: 29, 40
- Folate metabolism: 29, 30
- Pentose and glucuronate interconversions: 28, 46
- Ubiquinone and other terpenoid-quinone biosynthesis: 28, 17
- Methionine and cysteine metabolism: 28, 37
- Fructose and mannose metabolism: 28, 58
- Starch and sucrose metabolism: 27, 34
- Citric acid cycle: 26, 39
- Flavonoid, isoflavonoid, and polyphenol metabolism: 23, 21
- Pyrimidine synthesis: 23, 22
- Glycine, serine, alanine, and threonine metabolism: 22, 41
- Glyoxylate and dicarboxylate metabolism: 21, 42
- Lysine metabolism: 21, 24
- Fatty acid oxidation: 21, 23
- Vitamin B12 metabolism: 21, 14
- NAD metabolism: 21, 24
- Terpenoid backbone biosynthesis: 20, 16
- Biotin metabolism: 19, 13
- Tryptophan metabolism: 18, 28
- Peptide metabolism: 18, 10
- Propanoate metabolism: 17, 33
- Purine catabolism: 17, 22
- Aminosugar metabolism: 17, 31
- Pyrimidine catabolism: 16, 16
- Vitamin B2 metabolism: 16, 19
- Histidine metabolism: 16, 18
- Miscellaneous: 15, 28
- Thiamine metabolism: 15, 22
- Galactose metabolism: 15, 23
- Vitamin B6 metabolism: 14, 16
- CoA synthesis: 13, 12
- Glutamate metabolism: 13, 20
- Sulfur metabolism: 13, 26
- Purine synthesis: 13, 14
- Alanine and aspartate metabolism: 12, 18
- Inositol phosphate metabolism: 11, 10
- Tyrosine metabolism: 10, 21
- Glutathione metabolism: 10, 24
- Sphingolipid metabolism: 10, 6
- Butanoate metabolism: 9, 9
- Urea cycle: 9, 19
- Heme synthesis: 9, 11
- Ascorbate and aldarate metabolism: 8, 16
- Beta-alanine metabolism: 8, 18
- Plant polysaccharide degradation: 7, 9
- Nitrogen metabolism: 7, 6
- Bile acid metabolism: 6, 1
- Nucleotide sugar metabolism: 6, 11
- N-glycan degradation: 6, 6
- Others: 6, 8
- Vitamin A metabolism: 6, 13
- Methane metabolism: 5, 6
- O-glycan degradation: 5, 3
- Unassigned: 5, 8
- Aminobenzoate degradation: 4, 4
- Steroid metabolism: 4, 5
- Nucleotide salvage pathway: 4, 6
- Phenylpropanoid biosynthesis: 4, 2
- Cholesterol metabolism: 4, 4
- Squalene and cholesterol synthesis: 4, 7
- Geraniol degradation: 4, 8
- Fluorobenzoate degradation: 3, 1
- Benzoate degradation: 3, 2
- Fatty acid biosynthesis: 3, 1
- ROS detoxification: 3, 9
- Zeatin biosynthesis: 2, 2
- Toluene degradation: 2, 2
- Atrazine degradation: 2, 2
- Oxidative phosphorylation: 2, 4
- Biosynthesis of siderophore group nonribosomal peptides: 2, 4
- Polyketide sugar unit biosynthesis: 2, 2
- Primary amine metabolism: 2, 2
- Diterpenoid biosynthesis: 2, 1
- tRNA Charging: 2, 3
- Bile acid synthesis: 2, 10
- Taurine and hypotaurine metabolism: 2, 6
- Histone phosphorylation: 2, 5
- Limonene and pinene degradation: 2, 3
- Naphthalene degradation: 2, 4
- CoA catabolism: 2, 3
- Selenoamino acid metabolism: 2, 5
- Carbon fixation pathways in prokaryotes: 1, 3
- Glycine, serine and threonine metabolism: 1, 1
- Transport, extracellular: 1, 0
- C5-branched dibasic acid metabolism: 1, 2
- Nicotine degradation: 1, 1
- Heparan sulfate degradation: 1, 1
- Tetrahydrobiopterin metabolism: 1, 1
- Glycosphingolipid metabolism: 1, 1
- Arachidonic acid metabolism: 1, 2
- D-Arginine and D-ornithine metabolism: 1, 1
- Cyanoamino acid metabolism: 1, 3
- Lipoate metabolism: 1, 2
- Carbon fixation in photosynthetic organisms: 1, 1
- Isoquinoline alkaloid biosynthesis: 1, 1